Phenylobacterium-zucineum (paromita98/RECONSTRUCTION-OF-GENOME-SCALE-METABOLIC-MODEL): succinate to cytochrome bd oxidase electron transfer
Organism: Phenylobacterium zucineum
6 reactions and 2 genes.

- Fumarate + Menaquinol 8 -> Succinate + Menaquinone 8 in the cytosol. fumarate reductase (EC 1.3.5.1), encoded by NC_011144_1_209080_210864 or NC_011144_1_210980_211666.
- Succinate + Ubiquinone-8 -> Fumarate + Ubiquinol-8 in the cytosol. fumarate reductase complex (i.e. FRD, involved in anaerobic respiration, repressed in aerobic respiration) (EC 1.3.5.1), encoded by NC_011144_1_209080_210864 or NC_011144_1_210980_211666.
- Fumarate + 2-Demethylmenaquinol 8 -> Succinate + 2-Demethylmenaquinone 8 in the cytosol. fumarate reductase (EC 1.3.5.1), encoded by NC_011144_1_209080_210864 or NC_011144_1_210980_211666.
- Succinate + Ubiquinone-6 -> Fumarate + Ubiquinol-6 in the cytosol. Succinic dehydrogenase (EC 1.3.5.1), encoded by NC_011144_1_209080_210864 or NC_011144_1_210980_211666.
- Fumarate [cytosol] + mql7 [extracellular space] <-> Succinate [cytosol] + Menaquinone 7 [extracellular space]. succinate dehydrogenase (menaquinol 7:0 proton) (EC 1.3.5.1), encoded by NC_011144_1_209080_210864 or NC_011144_1_210980_211666.
- Fumarate [cytosol] + methymenaquinol 7 [extracellular space] -> Succinate [cytosol] + methylmenaquinone 7 [extracellular space]. succinate dehydrogenase (methylmenaquinol 7: 0proton) (EC 1.3.5.1), encoded by NC_011144_1_209080_210864 or NC_011144_1_210980_211666.